One subsystem of KBase model GCF_000183405.1, a genome-scale metabolic model of Calditerrivibrio nitroreducens DSM 19672: 6 reactions and 3 genes.
The model file names no subsystems; reactions are grouped by the subsystem or pathway that their identifiers have in BiGG, VMH, KEGG or MetaCyc, so a group may be only a fragment of its pathway.

- NADP + 5-Methyltetrahydrofolate ⇌ NADPH + H+ + 5-10-Methylenetetrahydrofolate in the cytosol. 5-methyltetrahydrofolate:NADP+ oxidoreductase (EC 1.5.1.20), encoded by CALNI_RS06880.
- NADP + 5-10-Methylenetetrahydrofolate ⇌ NADPH + 5-10-Methenyltetrahydrofolate in the cytosol. 5,10-methylenetetrahydrofolate:NADP+ oxidoreductase (EC 1.5.1.5), encoded by CALNI_RS00035.
- H2O + 5-10-Methenyltetrahydrofolate ⇌ H+ + 10-Formyltetrahydrofolate in the cytosol. 5,10-Methenyltetrahydrofolate 5-hydrolase(decyclizing) (EC 3.5.4.9), encoded by CALNI_RS00035.
- NAD + 5-Methyltetrahydrofolate ⇌ NADH + H+ + 5-10-Methylenetetrahydrofolate in the cytosol. 5-methyltetrahydrofolate:NAD+ oxidoreductase (EC 1.5.1.20), encoded by CALNI_RS06880.
- ATP + 5-Formyltetrahydrofolate → ADP + Phosphate + 5-10-Methenyltetrahydrofolate in the cytosol. 5-Formyltetrahydrofolate cyclo-ligase (ADP-forming) (EC 6.3.3.2), encoded by CALNI_RS01645.
- NADPH + H+ + Dihydrofolate → NADP + Tetrahydrofolate in the cytosol. 5,6,7,8-Tetrahydrofolate:NADP+ oxidoreductase (EC 1.5.1.3), no gene assigned.

Subsystem: One carbon pool by folate